A KEGG organism pathway
Organism: Rickettsia prowazekii GvV257 (Prokaryotes > Bacteria > Alphaproteobacteria > Rickettsia)
The steps and any description are KEGG's general ones. This genome's genes are matched to them by orthology.

## Reaction sequence 1 (genes listed for only part of it)
1. Acetyl-CoA + Oxaloacetate <=> Citrate. Citrate + CoA <=> Acetyl-CoA + H2O + Oxaloacetate (R00351, EC 2.3.3.1). Catalysed by citrate synthase: gltA (MA5_01170).
2. Citrate <=> cis-Aconitate. Citrate <=> cis-Aconitate + H2O (R01325, EC 4.2.1.3). Catalysed by aconitate hydratase: MA5_00955.
3. cis-Aconitate <=> Isocitrate. Isocitrate <=> cis-Aconitate + H2O (R01900, EC 4.2.1.3). Catalysed by aconitate hydratase: MA5_00955.
4. Isocitrate => Glyoxylate. Reaction R00479. No gene is listed for this step.
5. Acetyl-CoA + Glyoxylate => (S)-Malate. Reaction R00472 or R00473 then R10612. No gene is listed for this step.
6. (S)-Malate <=> Oxaloacetate. (S)-Malate + NAD+ <=> Oxaloacetate + NADH + H+ (R00342, EC 1.1.1.37). Catalysed by malate dehydrogenase: MA5_03190.

## Further reactions
- Acetyl-CoA => Acetoacetyl-CoA. 2 Acetyl-CoA <=> CoA + Acetoacetyl-CoA (R00238, EC 2.3.1.9). Catalysed by acetyl-CoA C-acetyltransferase: MA5_00645.
- Acetoacetyl-CoA => (R)-3-Hydroxybutanoyl-CoA. (R)-3-Hydroxybutanoyl-CoA + NADP+ <=> Acetoacetyl-CoA + NADPH + H+ (R01977, EC 1.1.1.36). Catalysed by acetoacetyl-CoA reductase: MA5_01530.
- Propanoyl-CoA => (S)-Methylmalonyl-CoA. ATP + Propanoyl-CoA + HCO3- <=> ADP + Orthophosphate + (S)-Methylmalonyl-CoA (R01859, EC 6.4.1.3). Catalysed by propionyl-CoA carboxylase alpha subunit: MA5_00035; propionyl-CoA carboxylase beta subunit: MA5_00040.
- Glycine => L-Serine. 5,10-Methylenetetrahydrofolate + Glycine + H2O <=> Tetrahydrofolate + L-Serine (R00945, EC 2.1.2.1). Catalysed by glycine hydroxymethyltransferase: glyA (MA5_00675).
- Glycine => Ammonia. Glycine + Tetrahydrofolate + NAD+ <=> 5,10-Methylenetetrahydrofolate + Ammonia + CO2 + NADH + H+ (R01221, EC 1.4.1.27). Catalysed by dihydrolipoyl dehydrogenase: MA5_00985, MA5_03595.
- L-Glutamate => L-Glutamine. ATP + L-Glutamate + Ammonia <=> ADP + Orthophosphate + L-Glutamine (R00253, EC 6.3.1.2). Catalysed by glutamine synthetase: MA5_03750.

The pathway described above: Glyoxylate and dicarboxylate metabolism - Rickettsia prowazekii GvV257
KEGG pathway rpg00630
Class: Metabolism > Carbohydrate metabolism
